Pathway: Sulfur cycle - Bacillus kandeliae
KEGG pathway bkn01320
Organism: Bacillus kandeliae (Prokaryotes > Bacteria > Bacilli > Bacillus)
The steps and any description are KEGG's general ones. This genome's genes are matched to them by orthology.
Only part of this genome's gene assignments is listed here.
Class: Pathway map

Reactions
  Sulfate => Adenylyl sulfate. ATP + Sulfate <=> Diphosphate + Adenylyl sulfate (R00529, EC 2.7.7.4). Catalysed by sulfate adenylyltransferase: sat (WDJ61_08730).
  Adenylyl sulfate => 3'-Phosphoadenylyl sulfate. ATP + Adenylyl sulfate <=> ADP + 3'-Phosphoadenylyl sulfate (R00509, EC 2.7.1.25). Catalysed by adenylylsulfate kinase: cysC (WDJ61_08725).
  Hydrogen sulfide => L-Cysteine. O-Acetyl-L-serine + Hydrogen sulfide <=> L-Cysteine + Acetate (R00897, EC 2.5.1.47). Catalysed by cysteine synthase: cysK (WDJ61_00415), cysK (WDJ61_13960).

Modules complete in this genome
  Cysteine biosynthesis, serine => cysteine (M00021)
